A KEGG organism pathway
Organism: Rickettsia amblyommatis GAT-30V (Prokaryotes > Bacteria > Alphaproteobacteria > Rickettsia)
The steps and any description are KEGG's general ones. This genome's genes are matched to them by orthology.

Genes:
  MCE_04745: preprotein translocase subunit SecA [K03070; EC 7.4.2.8]
  MCE_01370: preprotein translocase subunit SecB [K03071]
  secD (MCE_04665): preprotein translocase subunit SecD [K03072]
  secE (MCE_01515): preprotein translocase subunit SecE [K03073]
  secF (MCE_01400): preprotein translocase subunit SecF [K03074]
  secG (MCE_01320): preprotein translocase subunit SecG [K03075]
  secY (MCE_06485): preprotein translocase subunit SecY [K03076]
  MCE_01740: signal recognition particle subunit SRP54 [K03106; EC 3.6.5.4]
  MCE_07580: fused signal recognition particle receptor [K03110]
  tatA (MCE_07380): sec-independent protein translocase protein TatA [K03116]
  MCE_07660: sec-independent protein translocase protein TatC [K03118]
  MCE_02755: type IV secretion system protein VirB10 [K03195]
  MCE_02760: type IV secretion system protein VirB11 [K03196; EC 7.4.2.8]
  MCE_01180: type IV secretion system protein VirB3 [K03198]
  MCE_02765: type IV secretion system protein VirD4 [K03205; EC 7.4.2.8]
  yajC (MCE_04670): preprotein translocase subunit YajC [K03210]
  MCE_01015: YidC/Oxa1 family membrane protein insertase [K03217]
  MCE_02195: outer membrane protein [K12340]

Name of this pathway: Bacterial secretion system - Rickettsia amblyommatis GAT-30V
KEGG pathway ram03070
Class: Environmental Information Processing > Membrane transport
